Reactions with no subsystem in an organism or community that the file does not name (part 2 of 5)
Subsystem of model_updatedBiggDatabase (BioSystemsUM/bit-analysis), a genome-scale metabolic model of an organism or community that the file does not name. It holds 621 reactions and 381 genes.

- pi c Phosphate + atp c ATP C10H12N5O13P3 ⇌ adp c ADP C10H12N5O10P2 + ppi c Diphosphate in the cytosol. atp c+pi c⇌adp c+ppi c, encoded by NP_217500.
- h c H+ + nac c Nicotinate + prpp c 5-Phospho-alpha-D-ribose 1-diphosphate ⇌ nicrnt c Nicotinate D-ribonucleotide + ppi c Diphosphate in the cytosol. h c+nac c+prpp c⇌nicrnt c+ppi c (EC 2.4.2.11), encoded by NP_215087.
- nicrnt c Nicotinate D-ribonucleotide + dmbzid c 5,6-Dimethylbenzimidazole → h c H+ + nac c Nicotinate + 5prdmbz c N1-(5-Phospho-alpha-D-ribosyl)-5,6-dimethylbenzimidazole in the cytosol. dmbzid c+nicrnt c→5prdmbz c+h c+nac c (EC 2.4.2.21), encoded by NP_216723.
- h c H+ + nadph c Nicotinamide adenine dinucleotide phosphate - reduced + 3oxddacp c 3 Oxododecanoyl acyl carrier protein → nadp c Nicotinamide adenine dinucleotide phosphate + 3hddacp c 3 Hydroxydodecanoyl acyl carrier protein in the cytosol. h c+nadph c+3oxddacp c→nadp c+3hddacp c, encoded by NP_215279 or NP_217373 or NP_215999 or NP_215442 or NP_218047 or NP_215201 or YP_177905 or NP_215283 or NP_216230 or NP_215660 or NP_215866 or NP_216457 or NP_216444 or NP_218065 or NP_218076 or NP_218066 or NP_214662 or NP_217266.
- nadp c Nicotinamide adenine dinucleotide phosphate + dtdp6dm c DTDP 6 deoxy L mannose ⇌ dtdp4d6dm c DTDP-4-dehydro-6-deoxy-L-mannose + h c H+ + nadph c Nicotinamide adenine dinucleotide phosphate - reduced in the cytosol. nadp c+dtdp6dm c⇌dtdp4d6dm c+h c+nadph c, encoded by NP_217783.
- dtdp4d6dm c DTDP-4-dehydro-6-deoxy-L-mannose + h c H+ + nadph c Nicotinamide adenine dinucleotide phosphate - reduced → nadp c Nicotinamide adenine dinucleotide phosphate + dtdprmn c DTDP-L-rhamnose in the cytosol. dtdp4d6dm c+h c+nadph c→dtdprmn c+nadp c (EC 1.1.1.133), encoded by NP_217783.
- nadp c Nicotinamide adenine dinucleotide phosphate + athr L c L-Allo-threonine ⇌ h c H+ + nadph c Nicotinamide adenine dinucleotide phosphate - reduced + 2aobut c L-2-Amino-3-oxobutanoate in the cytosol. athr L c+nadp c⇌2aobut c+h c+nadph c (EC 1.1.1.381), encoded by NP_217025 or NP_214998.
- accoa c Acetyl-CoA + gly c Glycine ⇌ 2aobut c L-2-Amino-3-oxobutanoate + coa c Coenzyme A in the cytosol. accoa c+gly c⇌2aobut c+coa c (EC 2.3.1.37, 2.3.1.29), encoded by YP_177822.
- accoa c Acetyl-CoA + occoa c Octanoyl-CoA (n-C8:0CoA) ⇌ 3odcoa c 3-Oxodecanoyl-CoA + coa c Coenzyme A in the cytosol. accoa c+occoa c⇌3odcoa c+coa c (EC 2.3.1.9, 2.3.1.16), encoded by NP_218073 or NP_218063 or NP_215374 or NP_215839 or NP_214757 or NP_215590.
- h c H+ + nadh c Nicotinamide adenine dinucleotide - reduced + 3odcoa c 3-Oxodecanoyl-CoA ⇌ nad c Nicotinamide adenine dinucleotide + 3hdcoa c (S)-3-Hydroxydecanoyl-CoA in the cytosol. 3odcoa c+h c+nadh c⇌3hdcoa c+nad c (EC 1.1.1.211, 1.1.1.35), encoded by NP_215375.
- 3hdcoa c (S)-3-Hydroxydecanoyl-CoA ⇌ dc2coa c Trans-Dec-2-enoyl-CoA + h2o c H2O H2O in the cytosol. 3hdcoa c⇌dc2coa c+h2o c (EC 4.2.1.17, 4.2.1.74), encoded by NP_215375.
- nad c Nicotinamide adenine dinucleotide + 3hdcoa c (S)-3-Hydroxydecanoyl-CoA → h c H+ + nadh c Nicotinamide adenine dinucleotide - reduced + 3odcoa c 3-Oxodecanoyl-CoA in the cytosol. 3hdcoa c+nad c→3odcoa c+h c+nadh c (EC 1.1.1.211, 1.1.1.35), encoded by NP_215375.
- h c H+ + nadph c Nicotinamide adenine dinucleotide phosphate - reduced + 2dhp c 2-Dehydropantoate → nadp c Nicotinamide adenine dinucleotide phosphate + pant R c (R)-Pantoate in the cytosol. 2dhp c+h c+nadph c→nadp c+pant R c (EC 1.1.1.169), encoded by NP_217517.
- nadp c Nicotinamide adenine dinucleotide phosphate + 6pgc c 6-Phospho-D-gluconate → nadph c Nicotinamide adenine dinucleotide phosphate - reduced + co2 c CO2 CO2 + ru5p D c D-Ribulose 5-phosphate in the cytosol. 6pgc c+nadp c→co2 c+nadph c+ru5p D c (EC 1.1.1.44, 1.1.1.351), encoded by NP_215638 or YP_177848.
- h c H+ + nadph c Nicotinamide adenine dinucleotide phosphate - reduced + ogmeACP c 3-Oxo-glutaryl-[acyl-carrier protein] methyl ester → nadp c Nicotinamide adenine dinucleotide phosphate + hgmeACP c 3-Hydroxyglutaryl-[acyl-carrier protein] methyl ester in the cytosol. h c+nadph c+ogmeACP c→hgmeACP c+nadp c, encoded by NP_215279 or NP_217373 or NP_215999 or NP_215442 or NP_218047 or NP_215201 or YP_177905 or NP_215283 or NP_215866 or NP_216457 or NP_216444 or NP_218065 or NP_218076 or NP_218066 or NP_214662 or NP_217266 or NP_216518.
- h c H+ + nadph c Nicotinamide adenine dinucleotide phosphate - reduced + 2ahbut c (S)-2-Aceto-2-hydroxybutanoate ⇌ 23dhmp c (R)-2,3-Dihydroxy-3-methylpentanoate + nadp c Nicotinamide adenine dinucleotide phosphate in the cytosol. 2ahbut c+h c+nadph c⇌23dhmp c+nadp c (EC 1.1.1.86), encoded by NP_217517.
- 23dhmp c (R)-2,3-Dihydroxy-3-methylpentanoate → 3mop c (S)-3-Methyl-2-oxopentanoate + h2o c H2O H2O in the cytosol. 23dhmp c→3mop c+h2o c (EC 4.2.1.9), encoded by NP_214703.
- h c H+ + nadph c Nicotinamide adenine dinucleotide phosphate - reduced + 3omrsACP c 3-Oxotetradecanoyl-[acyl-carrier protein] ⇌ nadp c Nicotinamide adenine dinucleotide phosphate + 3hmrsACP c (R)-3-Hydroxytetradecanoyl-[acyl-carrier protein] in the cytosol. 3omrsACP c+h c+nadph c⇌3hmrsACP c+nadp c (EC 1.1.1.100, 2.3.1.86, 2.3.1.85), encoded by NP_215279 or NP_217373 or NP_215999 or NP_215442 or NP_218047 or NP_215201 or YP_177905 or NP_215283 or NP_215866 or NP_216457 or NP_216444 or NP_218065 or NP_218076 or NP_218066 or NP_214662 or NP_217266 or NP_216518.
- nadp c Nicotinamide adenine dinucleotide phosphate + h2o c H2O H2O + ppal c Propanal → 2 h c H+ + nadph c Nicotinamide adenine dinucleotide phosphate - reduced + ppa c Propionate (n-C3:0) in the cytosol. h2o c+nadp c+ppal c→2.0h c+nadph c+ppa c, encoded by NP_215267 or YP_177953 or NP_214972 or NP_214737 or NP_215282 or NP_214748 or NP_216247 or NP_217374.
- 2 h c H+ + prpp c 5-Phospho-alpha-D-ribose 1-diphosphate + quln c Quinolinate → nicrnt c Nicotinate D-ribonucleotide + co2 c CO2 CO2 + ppi c Diphosphate in the cytosol. 2.0h c+prpp c+quln c→co2 c+nicrnt c+ppi c (EC 2.4.2.19), encoded by NP_216112.
- h c H+ + 23dhb c 2,3-Dihydroxybenzoate + atp c ATP C10H12N5O13P3 → 23dhba c (2,3-Dihydroxybenzoyl)adenylate + ppi c Diphosphate in the cytosol. 23dhb c+atp c+h c→23dhba c+ppi c (EC 2.7.7.58), encoded by NP_216900 or NP_214633 or NP_215574 or NP_215065 or NP_214680 or NP_214613 or YP_177983 or NP_214784 or NP_217021 or NP_217605.
- 4fe4s c [4Fe-4S] iron-sulfur cluster + h c H+ + nad c Nicotinamide adenine dinucleotide + 2 amet c S-Adenosyl-L-methionine + octapb c Octanoate (protein bound) → 2fe2s c [2Fe-2S] iron-sulfur cluster + nadh c Nicotinamide adenine dinucleotide - reduced + 2 met L c L-Methionine + 2 fe2 c Fe2+ mitochondria + 2 dad 5 c 5'-Deoxyadenosine + lipopb c Lipoate (protein bound) in the cytosol. 4fe4s c+2.0amet c+h c+nad c+octapb c→2fe2s c+2.0dad 5 c+2.0fe2 c+lipopb c+2.0met L c+nadh c, encoded by NP_216734.
- 2fe2s c [2Fe-2S] iron-sulfur cluster + dtbt c Dethiobiotin + amet c S-Adenosyl-L-methionine → h c H+ + btn c Biotin + met L c L-Methionine + 2fe1s c [2Fe-1S] desulfurated iron-sulfur cluster + dad 5 c 5'-Deoxyadenosine in the cytosol. 2fe2s c+amet c+dtbt c→2fe1s c+btn c+dad 5 c+h c+met L c, encoded by NP_216105.
- h2o c H2O H2O + dad 5 c 5'-Deoxyadenosine → 5drib c 5'-deoxyribose + ade c Adenine in the cytosol. dad 5 c+h2o c→5drib c+ade c, encoded by NP_214605.
- 25dkglcn c 2,5-diketo-D-gluconate + h c H+ + nadh c Nicotinamide adenine dinucleotide - reduced → 5dglcn c 5-Dehydro-D-gluconate + nad c Nicotinamide adenine dinucleotide in the cytosol. 25dkglcn c+h c+nadh c→5dglcn c+nad c, encoded by NP_215242.
- uacmam c UDP-N-acetyl-D-mannosamine + 2 nad c Nicotinamide adenine dinucleotide + h2o c H2O H2O → 3 h c H+ + 2 nadh c Nicotinamide adenine dinucleotide - reduced + uacmamu c UDP-N-acetyl-D-mannosaminouronate in the cytosol. h2o c+2.0nad c+uacmam c→3.0h c+2.0nadh c+uacmamu c (EC 1.1.1.336), encoded by NP_214836.
- h c H+ + malACP c Malonyl-[acyl-carrier protein] → co2 c CO2 CO2 + acACP c Acetyl-ACP in the cytosol. h c+malACP c→acACP c+co2 c (EC 4.1.1.87), encoded by NP_216761.
- h c H+ + malACP c Malonyl-[acyl-carrier protein] + cddec5eACP c Cis-dodec-5-enoyl-[acyl-carrier protein] (n-C12:1) → co2 c CO2 CO2 + ACP c Acyl carrier protein + 3ocmrs7eACP c 3-oxo-cis-myristol-7-eoyl-[acyl-carrier protein] in the cytosol. cddec5eACP c+h c+malACP c→3ocmrs7eACP c+ACP c+co2 c (EC 2.3.1.41), encoded by NP_216761.
- h c H+ + nadph c Nicotinamide adenine dinucleotide phosphate - reduced + 3ocmrs7eACP c 3-oxo-cis-myristol-7-eoyl-[acyl-carrier protein] → 3hcmrs7eACP c (R)-3-hydroxy-cis-myristol-7-eoyl-[acyl-carrier protein] + nadp c Nicotinamide adenine dinucleotide phosphate in the cytosol. 3ocmrs7eACP c+h c+nadph c→3hcmrs7eACP c+nadp c (EC 1.1.1.100), encoded by NP_215279 or NP_217373 or NP_215999 or NP_215442 or NP_218047 or NP_215201 or YP_177905 or NP_215283 or NP_215866 or NP_216457 or NP_216444 or NP_218065 or NP_218076 or NP_218066 or NP_214662 or NP_217266 or NP_216518.
- h c H+ + nadph c Nicotinamide adenine dinucleotide phosphate - reduced + 3opalmACP c 3-Oxohexadecanoyl-[acyl-carrier protein] ⇌ 3hpalmACP c R-3-hydroxypalmitoyl-[acyl-carrier protein] + nadp c Nicotinamide adenine dinucleotide phosphate in the cytosol. 3opalmACP c+h c+nadph c⇌3hpalmACP c+nadp c (EC 1.1.1.100, 2.3.1.86, 2.3.1.85), encoded by NP_215279 or NP_217373 or NP_215999 or NP_215442 or NP_218047 or NP_215201 or YP_177905 or NP_215283 or NP_215866 or NP_216457 or NP_216444 or NP_218065 or NP_218076 or NP_218066 or NP_214662 or NP_217266 or NP_216518.
- h c H+ + nadph c Nicotinamide adenine dinucleotide phosphate - reduced + 3odecACP c 3-Oxodecanoyl-[acyl-carrier protein] ⇌ nadp c Nicotinamide adenine dinucleotide phosphate + 3hdecACP c (R)-3-Hydroxydecanoyl-[acyl-carrier protein] in the cytosol. 3odecACP c+h c+nadph c⇌3hdecACP c+nadp c (EC 1.1.1.100, 2.3.1.86, 2.3.1.85), encoded by NP_215279 or NP_217373 or NP_215999 or NP_215442 or NP_218047 or NP_215201 or YP_177905 or NP_215283 or NP_215866 or NP_216457 or NP_216444 or NP_218065 or NP_218076 or NP_218066 or NP_214662 or NP_217266 or NP_216518.
- acald c Acetaldehyde + nadp c Nicotinamide adenine dinucleotide phosphate + h2o c H2O H2O → ac c Acetate + 2 h c H+ + nadph c Nicotinamide adenine dinucleotide phosphate - reduced in the cytosol. acald c+h2o c+nadp c→ac c+2.0h c+nadph c (EC 1.2.1.5, 1.2.1.4), encoded by NP_215267 or YP_177953 or NP_214972 or NP_214737 or NP_215282 or NP_214748 or NP_216247 or NP_217374.
- ocACP c Octanoyl-ACP (n-C8:0ACP) + h c H+ → ACP c Acyl carrier protein + octapb c Octanoate (protein bound) in the cytosol. h c+ocACP c→ACP c+octapb c, encoded by NP_216733.
- h c H+ + nadh c Nicotinamide adenine dinucleotide - reduced + h2mb4p c 1-hydroxy-2-methyl-2-(E)-butenyl 4-diphosphate → nad c Nicotinamide adenine dinucleotide + dmpp c Dimethylallyl diphosphate + h2o c H2O H2O in the cytosol. h c+h2mb4p c+nadh c→dmpp c+h2o c+nad c (EC 1.17.1.2), encoded by YP_177967 or YP_177788.
- ipdp c Isopentenyl diphosphate ⇌ dmpp c Dimethylallyl diphosphate in the cytosol. ipdp c⇌dmpp c (EC 5.3.3.2), encoded by NP_216261.
- nad c Nicotinamide adenine dinucleotide + 3hodcoa c (S)-3-Hydroxyoctadecanoyl-CoA → h c H+ + nadh c Nicotinamide adenine dinucleotide - reduced + 3ohodcoa c 3-Oxooctadecanoyl-CoA in the cytosol. 3hodcoa c+nad c→3ohodcoa c+h c+nadh c (EC 1.1.1.35), encoded by NP_215375.
- h c H+ + nadh c Nicotinamide adenine dinucleotide - reduced + 3ohodcoa c 3-Oxooctadecanoyl-CoA ⇌ nad c Nicotinamide adenine dinucleotide + 3hodcoa c (S)-3-Hydroxyoctadecanoyl-CoA in the cytosol. 3ohodcoa c+h c+nadh c⇌3hodcoa c+nad c (EC 1.1.1.35), encoded by NP_215375.
- 3hodcoa c (S)-3-Hydroxyoctadecanoyl-CoA ⇌ od2coa c Trans-Octadec-2-enoyl-CoA + h2o c H2O H2O in the cytosol. 3hodcoa c⇌h2o c+od2coa c (EC 4.2.1.134, 4.2.1.17), encoded by NP_215375.
- odecoa c Octadecenoyl-CoA (n-C18:1CoA) ⇌ od2coa c Trans-Octadec-2-enoyl-CoA in the cytosol. odecoa c⇌od2coa c (EC 5.3.3.8), encoded by NP_215375.
- 3c2hmp c 3-Carboxy-2-hydroxy-4-methylpentanoate + nad c Nicotinamide adenine dinucleotide → h c H+ + nadh c Nicotinamide adenine dinucleotide - reduced + 3c4mop c 3-Carboxy-4-methyl-2-oxopentanoate in the cytosol. 3c2hmp c+nad c→3c4mop c+h c+nadh c (EC 1.1.1.85), encoded by NP_217511.
- 2 h c H+ + 2 o2s c Superoxide anion → h2o2 c Hydrogen peroxide + o2 c O2 O2 in the cytosol. 2.0h c+2.0o2s c⇌h2o2 c+o2 c (EC 1.15.1.1), encoded by NP_218363. Closed in the default model.
- 2 h2o2 c Hydrogen peroxide → 2 h2o c H2O H2O + o2 c O2 O2 in the cytosol. 2.0h2o2 c→2.0h2o c+o2 c (EC 1.11.1.6, 1.11.1.21), encoded by NP_216424.
- pdx5p c Pyridoxine 5'-phosphate + o2 c O2 O2 ⇌ h2o2 c Hydrogen peroxide + pydx5p c Pyridoxal 5'-phosphate in the cytosol. o2 c+pdx5p c⇌h2o2 c+pydx5p c (EC 1.4.3.5), encoded by NP_217123.
- pydx5p c Pyridoxal 5'-phosphate + ala L c L-Alanine → pyam5p c Pyridoxamine 5'-phosphate + pyr c Pyruvate in the cytosol. ala L c+pydx5p c→pyam5p c+pyr c, encoded by YP_177787 or NP_214584.
- pyam5p c Pyridoxamine 5'-phosphate + h2o c H2O H2O + o2 c O2 O2 → h2o2 c Hydrogen peroxide + pydx5p c Pyridoxal 5'-phosphate + nh4 c Ammonium in the cytosol. h2o c+o2 c+pyam5p c→h2o2 c+nh4 c+pydx5p c (EC 1.4.3.5), encoded by NP_217123.
- utp c UTP C9H11N2O15P3 + atp c ATP C10H12N5O13P3 + nh4 c Ammonium → pi c Phosphate + adp c ADP C10H12N5O10P2 + 2 h c H+ + ctp c CTP C9H12N3O14P3 in the cytosol. atp c+nh4 c+utp c→adp c+ctp c+2.0h c+pi c (EC 6.3.4.2), encoded by NP_216215.
- ctp c CTP C9H12N3O14P3 + trdrd c Reduced thioredoxin → dctp c DCTP C9H12N3O13P3 + trdox c Oxidized thioredoxin + h2o c H2O H2O in the cytosol. ctp c+trdrd c→dctp c+h2o c+trdox c (EC 1.17.4.2), encoded by NP_217568.
- h c H+ + nadph c Nicotinamide adenine dinucleotide phosphate - reduced + trdox c Oxidized thioredoxin → nadp c Nicotinamide adenine dinucleotide phosphate + trdrd c Reduced thioredoxin in the cytosol. h c+nadph c+trdox c→nadp c+trdrd c (EC 1.6.4.5, 1.8.1.9), encoded by NP_218430.
- utp c UTP C9H11N2O15P3 + trdrd c Reduced thioredoxin → trdox c Oxidized thioredoxin + dutp c DUTP C9H11N2O14P3 + h2o c H2O H2O in the cytosol. trdrd c+utp c→dutp c+h2o c+trdox c (EC 1.17.4.2), encoded by NP_217568.
- adp c ADP C10H12N5O10P2 + trdrd c Reduced thioredoxin → trdox c Oxidized thioredoxin + dadp c DADP C10H12N5O9P2 + h2o c H2O H2O in the cytosol. adp c+trdrd c→dadp c+h2o c+trdox c (EC 1.17.4.1), no gene assigned.
- dadp c DADP C10H12N5O9P2 + atp c ATP C10H12N5O13P3 ⇌ adp c ADP C10H12N5O10P2 + datp c DATP C10H12N5O12P3 in the cytosol. atp c+dadp c⇌adp c+datp c (EC 2.7.4.6), encoded by NP_216961.
- gmp c GMP C10H12N5O8P + datp c DATP C10H12N5O12P3 ⇌ gdp c GDP C10H12N5O11P2 + dadp c DADP C10H12N5O9P2 in the cytosol. datp c+gmp c⇌dadp c+gdp c (EC 2.7.4.8), encoded by NP_215905.
- gdp c GDP C10H12N5O11P2 + trdrd c Reduced thioredoxin → trdox c Oxidized thioredoxin + dgdp c DGDP C10H12N5O10P2 + h2o c H2O H2O in the cytosol. gdp c+trdrd c→dgdp c+h2o c+trdox c (EC 1.17.4.1), no gene assigned.
- dgdp c DGDP C10H12N5O10P2 + atp c ATP C10H12N5O13P3 ⇌ adp c ADP C10H12N5O10P2 + dgtp c DGTP C10H12N5O13P3 in the cytosol. atp c+dgdp c⇌adp c+dgtp c (EC 2.7.4.6), encoded by NP_216961.
- dgmp c DGMP C10H12N5O7P + atp c ATP C10H12N5O13P3 ⇌ adp c ADP C10H12N5O10P2 + dgdp c DGDP C10H12N5O10P2 in the cytosol. atp c+dgmp c⇌adp c+dgdp c (EC 2.7.4.8, 2.7.4.12, 2.7.4.13), encoded by NP_215905.
- gtp c GTP C10H12N5O14P3 + trdrd c Reduced thioredoxin → dgtp c DGTP C10H12N5O13P3 + trdox c Oxidized thioredoxin + h2o c H2O H2O in the cytosol. gtp c+trdrd c→dgtp c+h2o c+trdox c (EC 1.17.4.2), encoded by NP_217568.
- udp c UDP C9H11N2O12P2 + trdrd c Reduced thioredoxin → dudp c DUDP C9H11N2O11P2 + trdox c Oxidized thioredoxin + h2o c H2O H2O in the cytosol. trdrd c+udp c→dudp c+h2o c+trdox c (EC 1.17.4.1), no gene assigned.
- dump c DUMP C9H11N2O8P + atp c ATP C10H12N5O13P3 ⇌ adp c ADP C10H12N5O10P2 + dudp c DUDP C9H11N2O11P2 in the cytosol. atp c+dump c⇌adp c+dudp c (EC 2.7.4.4, 2.7.4.9, 2.7.4.13), encoded by NP_217399.
- atp c ATP C10H12N5O13P3 + trdrd c Reduced thioredoxin → datp c DATP C10H12N5O12P3 + trdox c Oxidized thioredoxin + h2o c H2O H2O in the cytosol. atp c+trdrd c→datp c+h2o c+trdox c (EC 1.17.4.2), encoded by NP_217568.
- 4ppan c D-4'-Phosphopantothenate + ctp c CTP C9H12N3O14P3 + cys L c L-Cysteine → h c H+ + cmp c CMP C9H12N3O8P + ppi c Diphosphate + 4ppcys c N-((R)-4-Phosphopantothenoyl)-L-cysteine in the cytosol. 4ppan c+ctp c+cys L c→4ppcys c+cmp c+h c+ppi c (EC 6.3.2.5), encoded by NP_215907.
- h c H+ + 4ppcys c N-((R)-4-Phosphopantothenoyl)-L-cysteine → pan4p c Pantetheine 4'-phosphate + co2 c CO2 CO2 in the cytosol. 4ppcys c+h c→co2 c+pan4p c (EC 4.1.1.36), encoded by NP_215907.
- pan4p c Pantetheine 4'-phosphate + h c H+ + atp c ATP C10H12N5O13P3 → ppi c Diphosphate + dpcoa c Dephospho-CoA in the cytosol. atp c+h c+pan4p c→dpcoa c+ppi c (EC 2.7.7.3), encoded by NP_217481.
- h c H+ + nadh c Nicotinamide adenine dinucleotide - reduced + t3c5ddeceACP c Trans-3-cis-5-dodecenoyl-[acyl-carrier protein] → nad c Nicotinamide adenine dinucleotide + cddec5eACP c Cis-dodec-5-enoyl-[acyl-carrier protein] (n-C12:1) in the cytosol. h c+nadh c+t3c5ddeceACP c→cddec5eACP c+nad c (EC 1.3.1.9), encoded by NP_216000.
- gly c Glycine + nad c Nicotinamide adenine dinucleotide + thf c 5,6,7,8-Tetrahydrofolate → nadh c Nicotinamide adenine dinucleotide - reduced + co2 c CO2 CO2 + mlthf c 5,10-Methylenetetrahydrofolate + nh4 c Ammonium in the cytosol. gly c+nad c+thf c→co2 c+mlthf c+nadh c+nh4 c (EC 1.8.1.4, 1.4.4.2, 2.1.2.10), no gene assigned.
- mlthf c 5,10-Methylenetetrahydrofolate + dump c DUMP C9H11N2O8P → dtmp c DTMP C10H13N2O8P + dhf c 7,8-Dihydrofolate in the cytosol. dump c+mlthf c→dhf c+dtmp c (EC 2.1.1.45), encoded by NP_217280.
- mlthf c 5,10-Methylenetetrahydrofolate + dump c DUMP C9H11N2O8P ⇌ dtmp c DTMP C10H13N2O8P + dhf c 7,8-Dihydrofolate in the cytosol. dump c+mlthf c⇌dhf c+dtmp c (EC 2.1.1.45), encoded by NP_217280.
- 3mob c 3-Methyl-2-oxobutanoate + mlthf c 5,10-Methylenetetrahydrofolate + h2o c H2O H2O → thf c 5,6,7,8-Tetrahydrofolate + 2dhp c 2-Dehydropantoate in the cytosol. 3mob c+h2o c+mlthf c→2dhp c+thf c (EC 2.1.2.11), encoded by NP_216741.
- aicar c 5-Amino-1-(5-Phospho-D-ribosyl)imidazole-4-carboxamide + 10fthf c 10-Formyltetrahydrofolate ⇌ thf c 5,6,7,8-Tetrahydrofolate + fprica c 5-Formamido-1-(5-phospho-D-ribosyl)imidazole-4-carboxamide in the cytosol. 10fthf c+aicar c⇌fprica c+thf c (EC 2.1.2.3), encoded by NP_215472.
- imp c IMP C10H11N4O8P + h2o c H2O H2O ⇌ fprica c 5-Formamido-1-(5-phospho-D-ribosyl)imidazole-4-carboxamide in the cytosol. h2o c+imp c⇌fprica c (EC 3.5.4.10, 2.1.2.3), encoded by NP_215472.
- thf c 5,6,7,8-Tetrahydrofolate + ser L c L-Serine ⇌ gly c Glycine + mlthf c 5,10-Methylenetetrahydrofolate + h2o c H2O H2O in the cytosol. ser L c+thf c⇌gly c+h2o c+mlthf c (EC 2.1.2.1), encoded by YP_177787 or NP_214584.
- gly c Glycine + pram c 5-Phospho-beta-D-ribosylamine + atp c ATP C10H12N5O13P3 ⇌ pi c Phosphate + adp c ADP C10H12N5O10P2 + h c H+ + gar c N1-(5-Phospho-D-ribosyl)glycinamide in the cytosol. atp c+gly c+pram c⇌adp c+gar c+h c+pi c (EC 6.3.4.13), encoded by NP_215286.
- h c H+ + nadh c Nicotinamide adenine dinucleotide - reduced + 2thdeacp c Trans Hexadec 2 enoyl acyl carrier protein → nad c Nicotinamide adenine dinucleotide + hdeacp c Hexadecanoyl acyl carrier protein in the cytosol. h c+nadh c+2thdeacp c→nad c+hdeacp c, encoded by NP_216000.
- acald c Acetaldehyde + nad c Nicotinamide adenine dinucleotide + h2o c H2O H2O → ac c Acetate + 2 h c H+ + nadh c Nicotinamide adenine dinucleotide - reduced in the cytosol. acald c+h2o c+nad c→ac c+2.0h c+nadh c (EC 1.2.1.5, 1.2.1.3), encoded by NP_215267 or YP_177953 or NP_214972 or NP_215703 or NP_214737 or NP_215282 or NP_214748 or NP_214661 or NP_216247 or NP_217374.
- h c H+ + nadh c Nicotinamide adenine dinucleotide - reduced + toct2eACP c Trans-Oct-2-enoyl-[acyl-carrier protein] → ocACP c Octanoyl-ACP (n-C8:0ACP) + nad c Nicotinamide adenine dinucleotide in the cytosol. h c+nadh c+toct2eACP c→nad c+ocACP c, encoded by NP_216000.
- nad c Nicotinamide adenine dinucleotide + pprdn c Piperideine + 2 h2o c H2O H2O → h c H+ + nadh c Nicotinamide adenine dinucleotide - reduced + 5aptn c 5-Aminopentanoate in the cytosol. 2.0h2o c+nad c+pprdn c→h c+nadh c+5aptn c, encoded by NP_215265 or NP_215284.
- ocACP c Octanoyl-ACP (n-C8:0ACP) + h c H+ + malACP c Malonyl-[acyl-carrier protein] → co2 c CO2 CO2 + ACP c Acyl carrier protein + 3odecACP c 3-Oxodecanoyl-[acyl-carrier protein] in the cytosol. h c+malACP c+ocACP c→3odecACP c+ACP c+co2 c (EC 2.3.1.86), encoded by NP_216761 or NP_216762.
- h c H+ + nadh c Nicotinamide adenine dinucleotide - reduced + glx c Glyoxylate → nad c Nicotinamide adenine dinucleotide + glyclt c Glycolate C2H3O3 in the cytosol. glx c+h c+nadh c→glyclt c+nad c (EC 1.1.1.79, 1.1.1.29, 1.1.1.26), encoded by NP_215242.
- nad c Nicotinamide adenine dinucleotide + lald L c L-Lactaldehyde + h2o c H2O H2O → 2 h c H+ + nadh c Nicotinamide adenine dinucleotide - reduced + lac L c L-Lactate in the cytosol. h2o c+lald L c+nad c→2.0h c+lac L c+nadh c (EC 1.2.1.22), encoded by NP_215267 or YP_177953 or NP_214972 or NP_215703 or NP_214737 or NP_215282 or NP_214748 or NP_216247 or NP_217374.
- 5 h c H+ + 3 nadh c Nicotinamide adenine dinucleotide - reduced + no2 c Nitrite → 3 nad c Nicotinamide adenine dinucleotide + 2 h2o c H2O H2O + nh4 c Ammonium in the cytosol. 5.0h c+3.0nadh c+no2 c→2.0h2o c+3.0nad c+nh4 c (EC 1.7.1.15, 1.7.1.4), no gene assigned.
- h c H+ + nadh c Nicotinamide adenine dinucleotide - reduced + glyald c D-Glyceraldehyde ⇌ glyc c Glycerol + nad c Nicotinamide adenine dinucleotide in the cytosol. glyald c+h c+nadh c⇌glyc c+nad c (EC 1.1.1.72, 1.1.1.21), encoded by NP_216411 or NP_216775.
- glyc c Glycerol + atp c ATP C10H12N5O13P3 → adp c ADP C10H12N5O10P2 + h c H+ + glyc3p c Glycerol 3-phosphate in the cytosol. atp c+glyc c→adp c+glyc3p c+h c (EC 2.7.1.30), encoded by NP_218213.
- h c H+ + oxalcoa c Oxalyl-CoA → co2 c CO2 CO2 + forcoa c Formyl-CoA(4-) in the cytosol. h c+oxalcoa c→co2 c+forcoa c (EC 4.1.1.8), encoded by NP_214632 or NP_216336 or YP_177917.
- h c H+ + nadph c Nicotinamide adenine dinucleotide phosphate - reduced + 2dhguln c 2-Dehydro-L-gulonate → glcn c D-Gluconate + nadp c Nicotinamide adenine dinucleotide phosphate in the cytosol. 2dhguln c+h c+nadph c→glcn c+nadp c, encoded by NP_215242.
- h c H+ + nadph c Nicotinamide adenine dinucleotide phosphate - reduced + tmrs2eACP c Trans-Tetradec-2-enoyl-[acyl-carrier protein] → nadp c Nicotinamide adenine dinucleotide phosphate + myrsACP c Myristoyl-ACP (n-C14:0ACP) in the cytosol. h c+nadph c+tmrs2eACP c→myrsACP c+nadp c (EC 2.3.1.86), encoded by NP_216000.
- h c H+ + malACP c Malonyl-[acyl-carrier protein] + myrsACP c Myristoyl-ACP (n-C14:0ACP) → co2 c CO2 CO2 + 3opalmACP c 3-Oxohexadecanoyl-[acyl-carrier protein] + ACP c Acyl carrier protein in the cytosol. h c+malACP c+myrsACP c→3opalmACP c+ACP c+co2 c (EC 2.3.1.86), encoded by NP_216761 or NP_216762.
- h c H+ + adn c Adenosine + h2o c H2O H2O → ins c Inosine + nh4 c Ammonium in the cytosol. adn c+h c+h2o c→ins c+nh4 c (EC 3.5.4.4), encoded by NP_218269 or NP_217830.
- ins c Inosine + h2o c H2O H2O → rib D c D-Ribose + hxan c Hypoxanthine in the cytosol. h2o c+ins c→hxan c+rib D c (EC 3.2.2.1, 3.2.2.2, 3.2.2.8), encoded by NP_217910.
- prpp c 5-Phospho-alpha-D-ribose 1-diphosphate + hxan c Hypoxanthine → imp c IMP C10H11N4O8P + ppi c Diphosphate in the cytosol. hxan c+prpp c→imp c+ppi c (EC 2.4.2.8), encoded by NP_218141.
- imp c IMP C10H11N4O8P + nad c Nicotinamide adenine dinucleotide + h2o c H2O H2O → h c H+ + nadh c Nicotinamide adenine dinucleotide - reduced + xmp c Xanthosine 5'-phosphate in the cytosol. h2o c+imp c+nad c→h c+nadh c+xmp c (EC 1.1.1.205), encoded by NP_216359 or NP_217928.
- h c H+ + malACP c Malonyl-[acyl-carrier protein] + gmeACP c Glutaryl-[acyl-carrier protein] methyl ester → co2 c CO2 CO2 + ACP c Acyl carrier protein + opmeACP c 3-Oxo-pimeloyl-[acyl-carrier protein] methyl ester in the cytosol. gmeACP c+h c+malACP c→ACP c+co2 c+opmeACP c, encoded by NP_216761.
- h c H+ + nadph c Nicotinamide adenine dinucleotide phosphate - reduced + opmeACP c 3-Oxo-pimeloyl-[acyl-carrier protein] methyl ester → nadp c Nicotinamide adenine dinucleotide phosphate + hpmeACP c 3-Hydroxypimeloyl-[acyl-carrier protein] methyl ester in the cytosol. h c+nadph c+opmeACP c→hpmeACP c+nadp c, encoded by NP_215279 or NP_217373 or NP_215999 or NP_215442 or NP_218047 or NP_215201 or YP_177905 or NP_215283 or NP_215866 or NP_216457 or NP_216444 or NP_218065 or NP_218076 or NP_218066 or NP_214662 or NP_217266 or NP_216518.
- h c H+ + nadph c Nicotinamide adenine dinucleotide phosphate - reduced + t3c9palmeACP c Trans-3-cis-9-palmitoleoyl-[acyl-carrier protein] → hdeACP c Cis-hexadec-9-enoyl-[acyl-carrier protein] (n-C16:1) + nadp c Nicotinamide adenine dinucleotide phosphate in the cytosol. h c+nadph c+t3c9palmeACP c→hdeACP c+nadp c (EC 1.3.1.10), encoded by NP_216000.
- utp c UTP C9H11N2O15P3 + h c H+ + acgam1p c N-Acetyl-D-glucosamine 1-phosphate → uacgam c UDP-N-acetyl-D-glucosamine + ppi c Diphosphate in the cytosol. acgam1p c+h c+utp c→ppi c+uacgam c (EC 2.7.7.23), encoded by NP_215534.
- uacgam c UDP-N-acetyl-D-glucosamine + uagmda c Undecaprenyl-diphospho-N-acetylmuramoyl-L-alanyl-D-glutamyl-meso-2,6-diaminopimeloyl-D-alanyl-D-alanine → uaagmda c Undecaprenyl-diphospho-N-acetylmuramoyl-(N-acetylglucosamine)-L-ala-D-glu-meso-2,6-diaminopimeloyl-D-ala-D-ala + h c H+ + udp c UDP C9H11N2O12P2 in the cytosol. uacgam c+uagmda c→h c+uaagmda c+udp c (EC 2.4.1.227), encoded by NP_216669.
- sucsal c Succinic semialdehyde + h c H+ + nadh c Nicotinamide adenine dinucleotide - reduced ⇌ ghb c Gamma-hydroxybutyrate + nad c Nicotinamide adenine dinucleotide in the cytosol. h c+nadh c+sucsal c⇌ghb c+nad c (EC 1.1.1.61), encoded by NP_215265.
- nad c Nicotinamide adenine dinucleotide + btd_RR_c_ R R 2 3 Butanediol C4H10O2 ⇌ actn R c R Acetoin C4H8O2 + h c H+ + nadh c Nicotinamide adenine dinucleotide - reduced in the cytosol. nad c+btd RR c⇌h c+nadh c+actn R c (EC 1.1.1.4), encoded by NP_218243.
- actn R c R Acetoin C4H8O2 + nad c Nicotinamide adenine dinucleotide → diact_c_Diacetyl C4H6O2 + h c H+ + nadh c Nicotinamide adenine dinucleotide - reduced in the cytosol. nad c+actn R c→h c+nadh c+diact c (EC 1.1.1.303), encoded by NP_217373 or NP_215999 or NP_217601 or NP_215442 or NP_218047 or NP_215201 or YP_177905 or NP_215283 or NP_215866 or NP_216457 or NP_216444 or NP_218065 or NP_218076 or NP_215761 or NP_217266 or NP_216518.
- h c H+ + nadph c Nicotinamide adenine dinucleotide phosphate - reduced + but2eACP c But-2-enoyl-[acyl-carrier protein] → nadp c Nicotinamide adenine dinucleotide phosphate + butACP c Butyryl-ACP (n-C4:0ACP) in the cytosol. but2eACP c+h c+nadph c→butACP c+nadp c (EC 2.3.1.86), encoded by NP_216000.
- h c H+ + nadph c Nicotinamide adenine dinucleotide phosphate - reduced + uaccg c UDP-N-acetyl-3-O-(1-carboxyvinyl)-D-glucosamine → uamr c UDP-N-acetylmuramate + nadp c Nicotinamide adenine dinucleotide phosphate in the cytosol. h c+nadph c+uaccg c→nadp c+uamr c (EC 1.3.1.98), encoded by NP_214996.
- uamr c UDP-N-acetylmuramate + LalaDgluMdap c L-alanine-D-glutamate-meso-2,6-diaminoheptanedioate + atp c ATP C10H12N5O13P3 → pi c Phosphate + adp c ADP C10H12N5O10P2 + h c H+ + ugmd c UDP-N-acetylmuramoyl-L-alanyl-D-gamma-glutamyl-meso-2,6-diaminopimelate in the cytosol. LalaDgluMdap c+atp c+uamr c→adp c+h c+pi c+ugmd c, encoded by NP_216668.
- 2cpr5p c 1-(2-Carboxyphenylamino)-1-deoxy-D-ribulose 5-phosphate + h c H+ → co2 c CO2 CO2 + 3ig3p c C'-(3-Indolyl)-glycerol 3-phosphate + h2o c H2O H2O in the cytosol. 2cpr5p c+h c→3ig3p c+co2 c+h2o c (EC 4.1.1.48), encoded by NP_216127.
- ser L c L-Serine + 3ig3p c C'-(3-Indolyl)-glycerol 3-phosphate → g3p c Glyceraldehyde 3-phosphate + trp L c L-Tryptophan + h2o c H2O H2O in the cytosol. 3ig3p c+ser L c→g3p c+h2o c+trp L c (EC 4.2.1.20), no gene assigned.
- xu5p D c D-Xylulose 5-phosphate + e4p c D-Erythrose 4-phosphate ⇌ g3p c Glyceraldehyde 3-phosphate + f6p c D-Fructose 6-phosphate in the cytosol. e4p c+xu5p D c⇌f6p c+g3p c (EC 2.2.1.1), encoded by NP_215965.
- f6p c D-Fructose 6-phosphate + gln L c L-Glutamine → gam6p c D-Glucosamine 6-phosphate + glu L c L-Glutamate in the cytosol. f6p c+gln L c→gam6p c+glu L c (EC 2.6.1.16), encoded by NP_217953.
- gam1p c D-Glucosamine 1-phosphate ⇌ gam6p c D-Glucosamine 6-phosphate in the cytosol. gam1p c⇌gam6p c (EC 5.4.2.10), encoded by NP_217774 or NP_217958.
- h c H+ + glu L c L-Glutamate → 4abut c 4-Aminobutanoate + co2 c CO2 CO2 in the cytosol. glu L c+h c→4abut c+co2 c (EC 4.1.1.15), encoded by NP_217949.
- trnaglu c TRNA (Glu) + glu L c L-Glutamate + atp c ATP C10H12N5O13P3 → amp c AMP C10H12N5O7P + ppi c Diphosphate + glutrna c L-Glutamyl-tRNA(Glu) in the cytosol. atp c+glu L c+trnaglu c→amp c+glutrna c+ppi c (EC 6.1.1.17, 6.1.1.24), encoded by YP_177915.
- h c H+ + nadph c Nicotinamide adenine dinucleotide phosphate - reduced + glutrna c L-Glutamyl-tRNA(Glu) → trnaglu c TRNA (Glu) + nadp c Nicotinamide adenine dinucleotide phosphate + glu1sa c L-Glutamate 1-semialdehyde in the cytosol. glutrna c+h c+nadph c→glu1sa c+nadp c+trnaglu c (EC 1.2.1.70), encoded by NP_215023.
- glu1sa c L-Glutamate 1-semialdehyde ⇌ 5aop c 5-Amino-4-oxopentanoate in the cytosol. glu1sa c⇌5aop c (EC 5.4.3.8), encoded by NP_215038.
- 2 5aop c 5-Amino-4-oxopentanoate → h c H+ + ppbng c Porphobilinogen + 2 h2o c H2O H2O in the cytosol. 2.05aop c→h c+2.0h2o c+ppbng c (EC 4.2.1.24), encoded by NP_215026.
- gdpofuc c GDP-4-oxo-L-fucose + h c H+ + nadph c Nicotinamide adenine dinucleotide phosphate - reduced → nadp c Nicotinamide adenine dinucleotide phosphate + gdpfuc c GDP-L-fucose in the cytosol. gdpofuc c+h c+nadph c→gdpfuc c+nadp c (EC 1.1.1.271), encoded by NP_216028.
- h c H+ + mmcoa S c (S)-Methylmalonyl-CoA → co2 c CO2 CO2 + ppcoa c Propanoyl-CoA in the cytosol. h c+mmcoa S c→co2 c+ppcoa c (EC 4.1.1.41, 4.1.1.9), encoded by NP_215586 or NP_218033.
- pi c Phosphate + ppcoa c Propanoyl-CoA → ppap c Propanoyl phosphate + coa c Coenzyme A in the cytosol. pi c+ppcoa c→coa c+ppap c (EC 2.3.1.8, 2.3.1.222), encoded by NP_214922.
- glutar c Glutarate + atp c ATP C10H12N5O13P3 + coa c Coenzyme A → pi c Phosphate + adp c ADP C10H12N5O10P2 + glutcoa c Glutaryl-CoA mitochondria in the cytosol. atp c+coa c+glutar c→adp c+pi c+glutcoa c (EC 6.2.1.6), encoded by NP_215467.